S-methyl-5-thio-alpha-D-ribose 1-phosphate degradation III in an organism or community that the file does not name
Subsystem of GCA_000012845.1 (dienerlab/2026_strain_course), a genome-scale metabolic model of an organism or community that the file does not name. It holds 6 reactions and 4 genes.

1. O-acetyl-L-homoserine:methanethiol 3-amino-3-carboxypropyltransferase, EC 2.5.1.49
   MTTL + O-Acetyl-L-homoserine => H+ + L-Methionine + Acetate  (cytosol)
   Genes: CP000140_1_2579 or CP000140_1_3805

2. O-acetyl-L-homoserine:hydrogen sulfide S-(3-amino-3-carboxypropyl)transferase, EC 2.5.1.49
   O-Acetyl-L-homoserine + H2S => Homocysteine + Acetate  (cytosol)
   Genes: CP000140_1_2579 or CP000140_1_3805

3. 5-Methylthio-5-deoxy-D-ribose-1-phosphate ketol-isomerase, EC 5.3.1.23
   methylthioribose-1-phosphate <=> methylthioribulose-1-phosphate  (cytosol)
   Genes: CP000140_1_2307

4. O3-acetyl-L-serine:thiosulfate 2-amino-2-carboxyethyltransferase (reducing, L-cysteine-forming), EC 2.5.1.49
   O-Acetyl-L-serine + H2S2O3 + trdrd => H+ + Acetate + L-Cysteine + Sulfite + trdox  (cytosol)
   Genes: CP000140_1_2579 or CP000140_1_3805 or CP000140_1_985

5. S-methyl-5-thioribose-1-phosphate isomerase, EC 5.3.1.23
   5-Deoxyribose-1-phosphate <=> 5-deoxy-D-ribulose-1-phosphate-c0  (cytosol)
   Genes: CP000140_1_2307

6. 5-deoxyribulose-1-phosphate aldolase, EC 4.1.2.62
   5-deoxy-D-ribulose-1-phosphate-c0 <=> Acetaldehyde + Glycerone-phosphate  (cytosol)